Path2Models BMID000000142319: N-Glycan biosynthesis
Organism: alpha proteobacterium HIMB59
1 reaction and 1 gene.
The model assigns no subsystems; reactions are grouped by the KEGG pathway of their KEGG reaction, so a group may be only a fragment of its pathway. Arrows are two-way because the pipeline did not curate directions.

1. GDPmannose:dolichyl-phosphate O-beta-D-mannosyltransferase (MNXR59218_i), EC 2.4.1.83
   H(+) + GDP-alpha-D-mannose + Dolichyl phosphate ⇌ Dolichyl phosphate D-mannose + GDP(2-)  (intracellular)
   Genes: HIMB59_00014900
   KEGG R01009